Protein export - Corynebacterium diphtheriae CDCE 8392
KEGG pathway cdd03060
Organism: Corynebacterium diphtheriae CDCE 8392 (Prokaryotes > Bacteria > Actinomycetota > Corynebacterium)
Projected from a reference pathway through KEGG orthologs, so not all of it need apply to this organism.
Class: Genetic Information Processing > Folding, sorting and degradation

[Genes]
  secY (CDCE8392_0485): preprotein translocase subunit SecY [K03076]
  secE (CDCE8392_0381): preprotein translocase subunit SecE [K03073]
  secG (CDCE8392_1210): preprotein translocase subunit SecG [K03075]
  secD (CDCE8392_1271): preprotein translocase subunit SecD [K03072]
  secF (CDCE8392_1270): preprotein translocase subunit SecF [K03074]
  CDCE8392_1272: hypothetical protein [K03210]
  CDCE8392_2163: putative membrane protein [K03217]
  CDCE8392_2268: putative inner membrane protein translocase component YidC [K03217]
  secA1 (CDCE8392_0647): preprotein translocase subunit SecA [K03070; EC 7.4.2.8]
  secA2 (CDCE8392_1103): preprotein translocase subunit SecA [K03070; EC 7.4.2.8]
  srp (CDCE8392_1442): signal recognition particle protein [K03106; EC 3.6.5.4]
  ftsY (CDCE8392_1446): cell division protein FtsY [K03110]
  tatA (CDCE8392_1143): twin arginine translocase protein [K03116]
  tatB (CDCE8392_0901): twin arginine translocase protein [K03117]
  tatC (CDCE8392_1142): twin arginine translocase protein [K03118]
